One subsystem of HeartModel (BonnieDougherty/Cardiotoxicity), a genome-scale metabolic model of Homo sapiens: 153 reactions.

Boundary reactions, compartment s, leaves the system: glutamate; phenylacetylglycine; valeric acid; citrulline; acetate; AKG; digalactosylceramidesulfate; prostaglandin E1; L-iduronic acid; (R)-3-hydroxybutanoate; 2-hydroxybutyrate; isocaproic-aldehyde; retinoate; cholate; hypoxanthine; thymine; undecylic acid; glycolipid; guanine; N-acetyl-D-mannosamine; thromboxane A2; sulfite; phospholipids extracellular pool; 4-aminobutyrate; L-dopa; prostaglandin E2; CO2; beta-alanine; ribitol; creatinine; octanoic acid; aspartate; HDL; noradrenaline; heme; chondroitin sulfate A (GalNAc4S-GlcA) proteoglycan; chondroitin sulfate C (GalNAc6S-GlcA) proteoglycan; chondroitin sulfate D (GlcNAc6S-GlcA2S) proteoglycan; chondroitin sulfate E (GalNAc4,6diS-GlcA) proteoglycan; 1-organyl-2-lyso-sn-glycero-3-phosphocholine; D-xylose; 5-methyl-THF; adenine; 6-deoxy-L-galactose; leukotriene B4; uracil; n5m2masn; propanoate; hexanoic acid; heptylic acid; nonanoic acid; decanoic acid; HCO3-; methylimidazoleacetic acid; keratan sulfate I; keratan sulfate II (core 2-linked); keratan sulfate II (core 4-linked); sarcosine; galactose; oxalate; calcidiol; 3,4-dihydroxyphenylethyleneglycol; L-3-amino-isobutanoate; 4-hydroxyphenylacetate; 5-alpha-dihydrotestosterone; type III A glycolipid; 3,8-LD1; disialylgalactosylgloboside; androsterone; dehydroascorbic acid; estradiol-17beta; GQ1balpha; 3-mercaptolactate-cysteine-disulfide; 9-O-acetylated-GD3; 9-O-acetylated-GT3; phenylacetylglutamine; (S)-3-sulfolactate; THF; testosterone; urea; 12-hydroxydodecanoic acid; 14-hydroxytetradecanoic acid; 16-hydroxyhexadecanoic acid; 19-hydroxytestosterone; G00022; G00032; homovanillate; G00040; G00079; glcnac-alpha-1,4-core 2; core 5; core 7; glycogen; NEFA blood pool out; pyruvate; L-arabitol; formate; retinoyl-glucuronide; D-glucitol; V3(NeuAc)2-Gb5Cer; chenodeoxycholic acid; taurodeoxycholate; taurohyocholic acid; arachidonate; cis-vaccenic acid; DHA; DPA; EPA; dihomo-gamma-linolenate.
Boundary reactions, compartment s, both ways: H2O; O2; alanine; asparagine; arginine; pantothenate; L-lactate; folate; tyrosine; linolenate; serine; acetoacetate; cysteine; NH3; cholesterol; pyridoxal; glycine; proline; ascorbate; linoleate; phenylalanine; valine; ornithine; glucose; threonine; tryptophan; glutamine; sulfate; Fe2+; glycerol; nicotinate; histidine; isoleucine; leucine; lysine; methionine; Pi; retinol; palmitate; oleate; stearate; palmitolate; myristic acid.
Boundary reactions, compartment s, closed by default: hydroxide.

Subsystem: Exchange